One subsystem of Shewanella_oneidensis_MR-1_SEED_model (cdanielmachado/carveme_paper), a genome-scale metabolic model of Shewanella oneidensis: 66 reactions and 56 genes.
The model file names no subsystems; reactions are grouped by the subsystem or pathway that their identifiers have in BiGG, VMH, KEGG or MetaCyc, so a group may be only a fragment of its pathway.

- ATP + CMP + H+ ⇌ ADP + CDP in the cytosol_0. ATP:CMP phosphotransferase (EC 2.7.4.14, 2.7.4.25), encoded by SO2403.
- CDP + trdrd → H2O + dCDP + trdox in the cytosol_0. 2'-Deoxycytidine diphosphate:oxidized-thioredoxin 2'-oxidoreductase (EC 1.17.4.1), encoded by SO2416 or SO2415.
- ATP + dCDP ⇌ ADP + dCTP in the cytosol_0. ATP dCDP phosphotransferase (EC 2.7.4.6), encoded by SO2274.
- dCTP + Cytidine ⇌ CMP + H+ + dCDP in the cytosol_0. dCTP:cytidine 5'-phosphotransferase (EC 2.7.1.48), encoded by SO2617.
- ATP + H+ + dCMP ⇌ ADP + dCDP in the cytosol_0. ATP dCMP phosphotransferase (EC 2.7.4.14, 2.7.4.25), encoded by SO2403.
- Uridine + dCTP ⇌ H+ + UMP + dCDP in the cytosol_0. dCTP:uridine 5'-phosphotransferase (EC 2.7.1.48), encoded by SO2617.
- dATP + Uridine ⇌ H+ + UMP + dADP in the cytosol_0. dATP:uridine 5'-phosphotransferase (EC 2.7.1.48), encoded by SO2617.
- Uridine + TTP ⇌ H+ + UMP + dTDP in the cytosol_0. dTTP:uridine 5'-phosphotransferase (EC 2.7.1.48), encoded by SO2617.
- H2O + UMP → Phosphate + Uridine in the cytosol_0. Uridine 5'-monophosphate phosphohydrolase (EC 3.1.3.5), encoded by SO2001 or NP_718871.1 or SO3317.
- UTP + Uridine ⇌ UDP + H+ + UMP in the cytosol_0. UTP:uridine 5'-phosphotransferase (EC 2.7.1.48), encoded by SO2617.
- dGTP + Uridine ⇌ H+ + UMP + dGDP in the cytosol_0. dGTP:uridine 5'-phosphotransferase (EC 2.7.1.48), encoded by SO2617.
- GTP + Uridine ⇌ GDP + H+ + UMP in the cytosol_0. GTP:uridine 5'-phosphotransferase (EC 2.7.1.48), encoded by SO2617.
- ATP + H+ + UMP ⇌ ADP + UDP in the cytosol_0. ATP UMP phosphotransferase (EC 2.7.4.14, 2.7.4.22, 2.7.4.4), encoded by SO2018 or SO0361.
- ATP + Uridine ⇌ ADP + H+ + UMP in the cytosol_0. ATP:uridine 5'-phosphotransferase (EC 2.7.1.48), encoded by SO2617.
- Uridine + dUTP ⇌ H+ + UMP + dUDP in the cytosol_0. dUTP:uridine 5'-phosphotransferase (EC 2.7.1.48), encoded by SO2617.
- ITP + Uridine ⇌ H+ + IDP + UMP in the cytosol_0. ITP:uridine 5'-phosphotransferase (EC 2.7.1.48), encoded by SO2617.
- ITP + Cytidine ⇌ CMP + H+ + IDP in the cytosol_0. ITP:cytidine 5'-phosphotransferase (EC 2.7.1.48), encoded by SO2403.
- dUTP + Cytidine ⇌ CMP + H+ + dUDP in the cytosol_0. dUTP:cytidine 5'-phosphotransferase (EC 2.7.1.48), encoded by SO2617.
- ATP + dUDP ⇌ ADP + dUTP in the cytosol_0. ATP dUDP phosphotransferase (EC 2.7.4.6), encoded by SO2274.
- H2O + dUTP → PPi + 2 H+ + dUMP in the cytosol_0. dUTP nucleotidohydrolase (EC 3.6.1.19, 3.6.1.23), encoded by SO4250 or (SO4274 or SO1293).
- ATP + Deoxyuridine ⇌ ADP + H+ + dUMP in the cytosol_0. ATP:deoxyuridine 5'-phosphotransferase (EC 2.7.1.21), encoded by SO3140 or NP_719263.1.
- 2 H2O + dCTP ⇌ PPi + NH3 + H+ + dUMP in the cytosol_0. dCTP aminohydrolase (dUMP-forming) (EC 3.5.4.30), encoded by SO2791.
- ATP + H+ + dUMP ⇌ ADP + dUDP in the cytosol_0. ATP dUMP phosphotransferase (EC 2.7.4.4, 2.7.4.9), encoded by SO0361.
- H2O + dUMP → Phosphate + Deoxyuridine in the cytosol_0. 2 Deoxyuridine 5 monophosphate phosphohydrolase (EC 3.1.3.5), encoded by (NP_718871.1 or SO2001 or SO3317) or SO3435.
- Phosphate + Deoxyuridine ⇌ Uracil + deoxyribose-1-phosphate in the cytosol_0. deoxyuridine:orthophosphate 2-deoxy-D-ribosyltransferase (EC 2.4.2.1, 2.4.2.23, 2.4.2.3), encoded by SO2719 or SO1221 or SO0092.
- Uracil + ribose-5-phosphate → H2O + Pseudouridine 5'-phosphate in the cytosol_0. uracil hydro lyase adding D ribose 5 phosphatepseudouridine 5 phosphate forming (EC 3.2.-.-, 4.2.1.70), encoded by ((SO3068 or SO4426) and SO1206) or (SO3798 and SO2784 and (SO3843 or SO3583) and SO3579 and SO2630 and SO2937).
- Uracil + PRPP → PPi + H+ + UMP in the cytosol_0. UMP diphosphate phospho alpha D ribosyltransferase (EC 2.4.2.9), encoded by SO2759 and unknown gene.
- Phosphate + Uridine ⇌ Uracil + Ribose 1-phosphate in the cytosol_0. Uridine phosphate alpha D ribosyltransferase (EC 2.4.2.2, 2.4.2.3), encoded by SO4133.
- Phosphate + Thymidine ⇌ Thymine + deoxyribose-1-phosphate in the cytosol_0. thymidine phosphate deoxy alpha D ribosyltransferase (EC 2.4.2.2, 2.4.2.4), encoded by SO1218.
- 5-10-Methylenetetrahydrofolate + dUMP → dTMP + Dihydrofolate in the cytosol_0. 5,10-Methylenetetrahydrofolate:dUMP C-methyltransferase (EC 2.1.1.45), encoded by SO1335.
- H2O + dTMP → Phosphate + Thymidine in the cytosol_0. Thymidylate 5'-phosphohydrolase (EC 3.1.3.35, 3.1.3.5), encoded by SO3317 or SO2001 or NP_718871.1.
- ATP + Thymidine ⇌ ADP + H+ + dTMP in the cytosol_0. ATP:thymidine 5'-phosphotransferase (EC 2.7.1.21), encoded by SO3140 or NP_719263.1.
- ATP + H+ + dTMP ⇌ ADP + dTDP in the cytosol_0. ATP:dTMP phosphotransferase (EC 2.7.4.12, 2.7.4.13, 2.7.4.9), encoded by SO2613.
- TTP + Cytidine ⇌ CMP + H+ + dTDP in the cytosol_0. dTTP:cytidine 5'-phosphotransferase (EC 2.7.1.48), encoded by SO2617.
- ATP + dTDP ⇌ ADP + TTP in the cytosol_0. ATP dTDP phosphotransferase (EC 2.7.4.6), encoded by SO2274.
- dGTP + Cytidine ⇌ CMP + H+ + dGDP in the cytosol_0. dGTP:cytidine 5'-phosphotransferase (EC 2.7.1.48), encoded by SO2617.
- dATP + Cytidine ⇌ CMP + H+ + dADP in the cytosol_0. dATP:cytidine 5'-phosphotransferase (EC 2.7.1.48), encoded by SO2617.
- H2O + H+ + dCTP → NH3 + dUTP in the cytosol_0. dCTP aminohydrolase (EC 3.5.4.13), encoded by SO2616.
- NADPH + H+ + trdox ⇌ NADP + trdrd in the cytosol_0. NADPH oxidized thioredoxin oxidoreductase (EC 1.6.4.5, 1.8.1.9), encoded by SO2303.
- CTP + trdrd → H2O + dCTP + trdox in the cytosol_0. 2 Deoxyuridine 5 triphosphate oxydized thioredoxin 2 oxidoreductase (EC 1.17.4.2), encoded by SO2834.
- UTP + trdrd → H2O + dUTP + trdox in the cytosol_0. 2 Deoxyuridine 5 triphosphate oxydized thioredoxin 2 oxidoreductase (EC 1.17.4.2), encoded by SO2834.
- UDP + trdrd → H2O + dUDP + trdox in the cytosol_0. 2 Deoxyuridine 5 diphosphate oxidized thioredoxin 2 oxidoreductase (EC 1.17.4.1), encoded by SO2416 or SO2415.
- ATP + CDP ⇌ ADP + CTP in the cytosol_0. ATP CDP phosphotransferase (EC 2.7.4.6), encoded by SO2274.
- ATP + NH3 + UTP ⇌ ADP + Phosphate + CTP + 2 H+ in the cytosol_0. UTP:ammonia ligase(ADP-forming) (EC 6.3.4.2), encoded by SO3441 or SO0278.
- H2O + CTP + H+ → NH3 + UTP in the cytosol_0. CTP aminohydrolase (EC 3.5.4.13), encoded by SO2616.
- H2O + ATP + L-Glutamine + UTP → ADP + Phosphate + L-Glutamate + CTP + 2 H+ in the cytosol_0. UTP L glutamine amido ligase ADP forming (EC 6.3.4.2), encoded by SO3441 or SO0278.
- UTP + Cytidine ⇌ UDP + CMP + H+ in the cytosol_0. UTP:cytidine 5'-phosphotransferase (EC 2.7.1.48), encoded by SO2617.
- ATP + UDP ⇌ ADP + UTP in the cytosol_0. ATP UDP phosphotransferase (EC 2.7.4.6), encoded by SO2274.
- H2O + dCMP → Phosphate + Deoxycytidine in the cytosol_0. 2'-Deoxycytidine 5'-monophosphate phosphohydrolase (EC 3.1.3.-, 3.1.3.5), encoded by SO3317 or SO2001 or NP_718871.1.
- H2O + H+ + Deoxycytidine → NH3 + Deoxyuridine in the cytosol_0. Deoxycytidine aminohydrolase (EC 3.5.4.14, 3.5.4.5), encoded by SO2791 or SO1792.
- H2O + H+ + Cytosine → NH3 + Uracil in the cytosol_0. Cytosine aminohydrolase (EC 3.5.4.1), encoded by SO1397 or NP_717017.1.
- H2O + UDP-glucose → 2 H+ + Glucose-1-phosphate + UMP in the cytosol_0. UDP glucose glucophosphohydrolase (EC 3.6.1.45, 3.6.1.8, 3.6.1.9), encoded by SO2001.
- PRPP + Orotate → PPi + H+ + Orotidylic acid in the cytosol_0. Orotidine 5 phosphate diphosphate phospho alpha D ribosyl transferase (EC 2.4.2.10), encoded by SO4255 or SO3064.
- H+ + Orotidylic acid → CO2 + UMP in the cytosol_0. orotidine 5 phosphate carboxy lyase UMP forming (EC 4.1.1.23), encoded by SO2398.
- H2O + S-Dihydroorotate ⇌ H+ + N-Carbamoyl-L-aspartate in the cytosol_0. (S)-Dihydroorotate amidohydrolase (EC 3.5.2.3), encoded by SO3695 or SO0095.
- H2O + 2',3'-Cyclic CMP → H+ + 3'-CMP in the cytosol_0. 2',3'-Cyclic CMP 3'-nucleotidohydrolase (EC 3.1.4.16), encoded by NP_719112.1 or SO3565.
- H2O + CMP → Phosphate + Cytidine in the cytosol_0. Cytidine-5'-monophosphate phosphohydrolase (EC 3.1.3.5, 3.1.3.91), encoded by SO3317 or SO2001 or NP_718871.1.
- GTP + Cytidine ⇌ GDP + CMP + H+ in the cytosol_0. GTP:cytidine 5'-phosphotransferase (EC 2.7.1.-, 2.7.1.48), encoded by SO2617.
- ATP + Cytidine ⇌ ADP + CMP + H+ in the cytosol_0. ATP:cytidine 5'-phosphotransferase (EC 2.7.1.-, 2.7.1.213, 2.7.1.48), encoded by SO2617.
- H2O + H+ + Cytidine → NH3 + Uridine in the cytosol_0. Cytidine aminohydrolase (EC 3.5.4.5), encoded by SO2791 or SO1792.
- H2O + 2',3'-Cyclic UMP → H+ + 3'-UMP in the cytosol_0. 2',3'-Cyclic UMP 3'-nucleotidohydrolase (EC 3.1.4.16), encoded by NP_719112.1 or SO3565.
- H2O + H+ + 5-Methylcytosine → NH3 + Thymine in the cytosol_0. 5-Methylcytosine aminohydrolase (EC 3.5.4.1), encoded by NP_717017.1 or SO1397.
- H2O + 2 ATP + L-Glutamine + H2CO3 → 2 ADP + Phosphate + L-Glutamate + 2 H+ + Carbamoylphosphate in the cytosol_0. hydrogen carbonate L glutamine amido ligase ADP forming carbamate phosphorylating (EC 6.3.5.5), encoded by SO1142 and SO1141.
- L-Aspartate + Carbamoylphosphate → Phosphate + H+ + N-Carbamoyl-L-aspartate in the cytosol_0. Carbamoyl-phosphate:L-aspartate carbamoyltransferase (EC 2.1.3.2), encoded by SO1301.
- H2O + Hydrouracil → H+ + 3-Ureidopropanoate in the cytosol_0. 5,6-Dihydrouracil amidohydrolase (EC 3.5.2.2), encoded by SO2388 or SO0837 or SO0914.
- H2O + Dihydrothymine → H+ + 3-Ureidoisobutyrate in the cytosol_0. 5,6-Dihydrothymine amidohydrolase (EC 3.5.2.2), encoded by SO0914 or SO0837 or SO2388.

Subsystem: Pyrimidine metabolism